TBepi2057 (joshamilton/Hamilton_acI_2017): Alanine, aspartate and glutamate metabolism
Organism: an organism or community that the file does not name
7 reactions and 8 genes.
The model file names no subsystems; reactions are grouped by the subsystem or pathway that their identifiers have in BiGG, VMH, KEGG or MetaCyc, so a group may be only a fragment of its pathway.

reaction | equation | compartment | EC | gene rule | PMID
L-Glutamate:ammonia ligase (ADP-forming) | L-Glutamate => L-Glutamine | cytosol | 6.3.1.2 | TBepi2057_CDS_1568 or TBepi2057_CDS_1303 | -
L-Aspartic acid:oxygen oxidoreductase (deaminating) | L-Aspartate => Oxaloacetate | cytosol | 1.4.3.16, 1.4.3.2 | TBepi2057_CDS_1628 | -
L-Aspartate:2-oxoglutarate aminotransferase | L-Aspartate <=> Oxaloacetate | cytosol | 2.6.1.1 | TBepi2057_CDS_1335 | -
L-Glutamine:D-fructose-6-phosphate aminotransferase (hexose | D-fructose-6-phosphate <=> D-Glucosamine phosphate | cytosol | 2.6.1.16 | TBepi2057_CDS_1898 | -
L-Citrulline:L-aspartate ligase (AMP-forming) | L-Aspartate + Citrulline <=> L-Argininosuccinate | cytosol | 6.3.4.5 | TBepi2057_CDS_1538 | -
N-(L-Argininosuccinate) arginie-lyase | L-Argininosuccinate <=> L-Arginine + Fumarate | cytosol | 4.3.2.1 | TBepi2057_CDS_1435 | -
L-Alanine:NAD+ oxidoreductase (deaminating) | L-Alanine <=> Pyruvate | cytosol | 1.4.1.1 | TBepi2057_CDS_1569 | -

Genes: TBepi2057_CDS_1435, TBepi2057_CDS_1568, TBepi2057_CDS_1303, TBepi2057_CDS_1628, TBepi2057_CDS_1898, TBepi2057_CDS_1335, TBepi2057_CDS_1538, TBepi2057_CDS_1569